One subsystem of NCI_H226 (SysBioChalmers/EnzymeConstrained_humanModels), a genome-scale metabolic model of Homo sapiens: 30 reactions and 9 genes.

- hexacosenoyl-CoA + O2 => H2O2 + trans,cis-2,17-hexacosadienoyl-CoA in the peroxisome. Acyl Coenzyme A Oxidase (EC 1.3.3.6), encoded by ACOX3 or ACOX1.
- H2O + trans,cis-2,17-hexacosadienoyl-CoA => 3(S)-hydroxy-hexacosenoyl-CoA in the peroxisome. Enoyl Coenzyme A Hydratase (EC 4.2.1.17), encoded by HADHA and EHHADH and ECI1 and ECI2.
- 3(S)-hydroxy-hexacosenoyl-CoA + NAD+ => 3-oxo-hexacosenoyl-CoA + H+ + NADH in the peroxisome. 3-Hydroxyacyl Coenzyme A Dehydrogenase (EC 1.1.1.35, 1.1.1.211), encoded by ACAA1 and EHHADH and HSD17B4.
- 3-oxo-hexacosenoyl-CoA + CoA => (15Z)-tetracosenoyl-CoA + acetyl-CoA in the peroxisome. Acetyl Coenzyme A C-Acyltransferase (EC 2.3.1.16), encoded by ACAA1 and MYO5B.
- (15Z)-tetracosenoyl-CoA + O2 => H2O2 + trans,cis-2,15-tetracosadienoyl-CoA in the peroxisome. Acyl Coenzyme A Oxidase (EC 1.3.3.6), encoded by ACOX3 or ACOX1.
- H2O + trans,cis-2,15-tetracosadienoyl-CoA => 3(S)-hydroxy-cis-15-tetracosaenoyl-CoA in the peroxisome. Enoyl Coenzyme A Hydratase (EC 4.2.1.17), encoded by HADHA and EHHADH and ECI1 and ECI2.
- 3(S)-hydroxy-cis-15-tetracosaenoyl-CoA + NAD+ => 3-oxo-cis-15-tetracosaenoyl-CoA + H+ + NADH in the peroxisome. 3-Hydroxyacyl Coenzyme A Dehydrogenase (EC 1.1.1.35, 1.1.1.211), encoded by ACAA1 and EHHADH and HSD17B4.
- 3-oxo-cis-15-tetracosaenoyl-CoA + CoA => (13Z)-docosenoyl-CoA + acetyl-CoA in the peroxisome. Acetyl Coenzyme A C-Acyltransferase (EC 2.3.1.16), encoded by ACAA1 and MYO5B.
- (13Z)-docosenoyl-CoA + O2 => H2O2 + trans,cis-2,13-docosadienoyl-CoA in the peroxisome. Acyl Coenzyme A Oxidase (EC 1.3.3.6), encoded by ACOX3 or ACOX1.
- H2O + trans,cis-2,13-docosadienoyl-CoA => 3(S)-hydroxy-13-cis-docosenoyl-CoA in the peroxisome. Enoyl Coenzyme A Hydratase (EC 4.2.1.17), encoded by HADHA and EHHADH and ECI1 and ECI2.
- 3(S)-hydroxy-13-cis-docosenoyl-CoA + NAD+ => 3-oxo-13cis-docosenoyl-CoA + H+ + NADH in the peroxisome. 3-Hydroxyacyl Coenzyme A Dehydrogenase (EC 1.1.1.35, 1.1.1.211), encoded by ACAA1 and EHHADH and HSD17B4.
- 3-oxo-13cis-docosenoyl-CoA + CoA => (11Z)-eicosenoyl-CoA + acetyl-CoA in the peroxisome. Acetyl Coenzyme A C-Acyltransferase (EC 2.3.1.16), encoded by ACAA1 and MYO5B.
- (11Z)-eicosenoyl-CoA + O2 => H2O2 + trans,cis-2,11-eicosadienoyl-CoA in the peroxisome. Acyl Coenzyme A Oxidase (EC 1.3.3.6), encoded by ACOX3 or ACOX1.
- H2O + trans,cis-2,11-eicosadienoyl-CoA => 3(S)-hydroxy-11-cis-eicosenoyl-CoA in the peroxisome. Enoyl Coenzyme A Hydratase (EC 4.2.1.17), encoded by HADHA and EHHADH and ECI1 and ECI2.
- 3(S)-hydroxy-11-cis-eicosenoyl-CoA + NAD+ => 3-oxo-11-cis-eicosenoyl-CoA + H+ + NADH in the peroxisome. 3-Hydroxyacyl Coenzyme A Dehydrogenase (EC 1.1.1.35, 1.1.1.211), encoded by ACAA1 and EHHADH and HSD17B4.
- 3-oxo-11-cis-eicosenoyl-CoA + CoA => acetyl-CoA + oleoyl-CoA in the peroxisome. Acetyl Coenzyme A C-Acyltransferase (EC 2.3.1.16), encoded by ACAA1 and MYO5B.
- O2 + oleoyl-CoA => H2O2 + trans,cis-octadeca-2,9-dienoyl-CoA in the peroxisome. Acyl Coenzyme A Oxidase (EC 1.3.3.6), encoded by ACOX3 or ACOX1.
- H2O + trans,cis-octadeca-2,9-dienoyl-CoA => (S)-3-hydroxyoleyleoyl-CoA in the peroxisome. Enoyl Coenzyme A Hydratase (EC 4.2.1.17), encoded by HADHA and EHHADH and ECI1 and ECI2.
- (S)-3-hydroxyoleyleoyl-CoA + NAD+ => 3-oxooleoyl-CoA + H+ + NADH in the peroxisome. 3-Hydroxyacyl Coenzyme A Dehydrogenase (EC 1.1.1.35, 1.1.1.211), encoded by ACAA1 and EHHADH and HSD17B4.
- 3-oxooleoyl-CoA + CoA => 7-hexadecenoyl-CoA + acetyl-CoA in the peroxisome. Acetyl Coenzyme A C-Acyltransferase (EC 2.3.1.16), encoded by ACAA1 and MYO5B.
- 7-hexadecenoyl-CoA + O2 => H2O2 + trans,cis-hexadeca-2,7-dienoyl-CoA in the peroxisome. Acyl Coenzyme A Oxidase (EC 1.3.3.6), encoded by ACOX3 or ACOX1. PMID 1047780, 8973539, 11135616.
- H2O + trans,cis-hexadeca-2,7-dienoyl-CoA => (S)-3-hydroxy-7-hexadecenoyl-CoA in the peroxisome. Enoyl Coenzyme A Hydratase (EC 4.2.1.17), encoded by HADHA and EHHADH and ECI1 and ECI2. PMID 9920399, 10407780, 9568246, 7923814.
- (S)-3-hydroxy-7-hexadecenoyl-CoA + NAD+ => 3-oxo-7-hexadecenoyl-CoA + H+ + NADH in the peroxisome. 3-Hydroxyacyl Coenzyme A Dehydrogenase (EC 1.1.1.35, 1.1.1.211), encoded by ACAA1 and EHHADH and HSD17B4. PMID 7923814, 8319713, 11427448, 9920399.
- 3-oxo-7-hexadecenoyl-CoA + CoA => 5-tetradecenoyl-CoA + acetyl-CoA in the peroxisome. Acetyl Coenzyme A C-Acyltransferase (EC 2.3.1.16), encoded by ACAA1 and MYO5B. PMID 7923814, 9920399, 9568246.
- 5-tetradecenoyl-CoA + O2 => H2O2 + trans,cis-myristo-2,5-dienoyl-CoA in the peroxisome. Acyl Coenzyme A Oxidase (EC 1.3.3.6), encoded by ACOX3 or ACOX1. PMID 1047780, 8973539, 11135616.
- O2 + palmitoleoyl-CoA => H2O2 + trans,cis-hexadeca-2,9-dienoyl-CoA in the peroxisome. HMR_3364 (EC 1.3.3.6), encoded by ACOX3 or ACOX1. PMID 1047780, 8973539, 11135616.
- H2O + trans,cis-hexadeca-2,9-dienoyl-CoA => (S)-3-hydroxypalmitoleoyl-CoA in the peroxisome. HMR_3365 (EC 4.2.1.17), encoded by HADHA and EHHADH and ECI1 and ECI2. PMID 9920399, 10407780, 9568246, 7923814.
- (S)-3-hydroxypalmitoleoyl-CoA + NAD+ => 3-oxopalmitoleoyl-CoA + H+ + NADH in the peroxisome. HMR_3367 (EC 1.1.1.35, 1.1.1.211), encoded by ACAA1 and EHHADH and HSD17B4. PMID 7923814, 8319713, 11427448, 9920399.
- 3-oxopalmitoleoyl-CoA + CoA => (7Z)-tetradecenoyl-CoA + acetyl-CoA in the peroxisome. HMR_3368 (EC 2.3.1.16), encoded by ACAA1 and MYO5B. PMID 7923814, 9920399, 9568246.
- (7Z)-tetradecenoyl-CoA + O2 => H2O2 + trans,cis-myristo-2,7-dienoyl-CoA in the peroxisome. HMR_3369 (EC 1.3.3.6), encoded by ACOX3 or ACOX1. PMID 1047780, 8973539, 11135616.

Genes: ACOX3, ACOX1, HADHA, EHHADH, ECI1, ECI2, ACAA1, HSD17B4, MYO5B

Subsystem: Beta oxidation of unsaturated fatty acids (n-9) (peroxisomal)